Pathway: Tryptophan metabolism - Acinetobacter sp. Z1
KEGG pathway acik00380
Organism: Acinetobacter sp. Z1 (Prokaryotes > Bacteria > other Gammaproteobacteria > Acinetobacter)
The steps and any description are KEGG's general ones. This genome's genes are matched to them by orthology.
Only part of this genome's gene assignments is listed here.
Class: Metabolism > Amino acid metabolism

Reactions
* 2-Oxoadipate => Glutaryl-CoA. 2-Oxoadipate + CoA + NAD+ <=> Glutaryl-CoA + CO2 + NADH + H+ (R01933, EC 1.2.1.-). Catalysed by dihydrolipoyl dehydrogenase: lpdA (NGC85_04245); 2-oxoglutarate dehydrogenase E2 component (dihydrolipoamide succinyltransferase): odhB (NGC85_04240).
* Crotonoyl-CoA => (S)-3-Hydroxybutanoyl-CoA. (S)-3-Hydroxybutanoyl-CoA <=> Crotonoyl-CoA + H2O (R03026, EC 4.2.1.17). Catalysed by 3-hydroxyacyl-CoA dehydrogenase / enoyl-CoA hydratase / 3-hydroxybutyryl-CoA epimerase: NGC85_03300; 3-hydroxyacyl-CoA dehydrogenase / enoyl-CoA hydratase / 3-hydroxybutyryl-CoA epimerase / enoyl-CoA isomerase: fadB (NGC85_15245).
* (S)-3-Hydroxybutanoyl-CoA => Acetoacetyl-CoA. (S)-3-Hydroxybutanoyl-CoA + NAD+ <=> Acetoacetyl-CoA + NADH + H+ (R01975, EC 1.1.1.35). Catalysed by 3-hydroxyacyl-CoA dehydrogenase / enoyl-CoA hydratase / 3-hydroxybutyryl-CoA epimerase: NGC85_03300; 3-hydroxyacyl-CoA dehydrogenase / enoyl-CoA hydratase / 3-hydroxybutyryl-CoA epimerase / enoyl-CoA isomerase: fadB.
